Pathway: Purine metabolism - Sphingobium sp. YBL2
KEGG pathway syb00230
Organism: Sphingobium sp. YBL2 (Prokaryotes > Bacteria > Alphaproteobacteria > Sphingobium)
Genes are placed on KEGG's reference pathway by orthology. The organism may not use every step.
Class: Metabolism > Nucleotide metabolism

De novo purine biosynthesis, PRPP + glutamine => IMP (module M00048, complete in this genome)
Step 1: 5-Phospho-alpha-D-ribose 1-diphosphate + L-Glutamine => 5-Phosphoribosylamine. 5-Phosphoribosylamine + Diphosphate + L-Glutamate <=> L-Glutamine + 5-Phospho-alpha-D-ribose 1-diphosphate + H2O (R01072, EC 2.4.2.14). Catalysed by amidophosphoribosyltransferase: TZ53_19270.
Step 2: 5-Phosphoribosylamine => 5'-Phosphoribosylglycinamide. ATP + 5-Phosphoribosylamine + Glycine <=> ADP + Orthophosphate + 5'-Phosphoribosylglycinamide (R04144, EC 6.3.4.13). Catalysed by phosphoribosylamine---glycine ligase: TZ53_03550.
Step 3: 5'-Phosphoribosylglycinamide => 5'-Phosphoribosyl-N-formylglycinamide. 10-Formyltetrahydrofolate + 5'-Phosphoribosylglycinamide <=> Tetrahydrofolate + 5'-Phosphoribosyl-N-formylglycinamide (R04325, EC 2.1.2.2). Catalysed by phosphoribosylglycinamide formyltransferase 1: TZ53_01545. Alternatively: Formate + ATP + 5'-Phosphoribosylglycinamide <=> ADP + Orthophosphate + 5'-Phosphoribosyl-N-formylglycinamide (R06974, EC 6.3.1.21). Catalysed by phosphoribosylglycinamide formyltransferase 2: purT (TZ53_03105).
Step 4: 5'-Phosphoribosyl-N-formylglycinamide => 2-(Formamido)-N1-(5'-phosphoribosyl)acetamidine. ATP + 5'-Phosphoribosyl-N-formylglycinamide + L-Glutamine + H2O <=> ADP + Orthophosphate + 2-(Formamido)-N1-(5'-phosphoribosyl)acetamidine + L-Glutamate (R04463, EC 6.3.5.3). Catalysed by phosphoribosylformylglycinamidine synthase subunit PurS: TZ53_16430; phosphoribosylformylglycinamidine synthase subunit PurQ / glutaminase: TZ53_16425; phosphoribosylformylglycinamidine synthase subunit PurL: TZ53_03100.
Step 5: 2-(Formamido)-N1-(5'-phosphoribosyl)acetamidine => Aminoimidazole ribotide. ATP + 2-(Formamido)-N1-(5'-phosphoribosyl)acetamidine <=> ADP + Orthophosphate + Aminoimidazole ribotide (R04208, EC 6.3.3.1). Catalysed by phosphoribosylformylglycinamidine cyclo-ligase: TZ53_01550.
Step 6: Aminoimidazole ribotide => 5-Carboxyamino-1-(5-phospho-D-ribosyl)imidazole. ATP + Aminoimidazole ribotide + HCO3- <=> ADP + Orthophosphate + 5-Carboxyamino-1-(5-phospho-D-ribosyl)imidazole (R07404, EC 6.3.4.18). Catalysed by 5-(carboxyamino)imidazole ribonucleotide synthase: TZ53_20245.
Step 7: 5-Carboxyamino-1-(5-phospho-D-ribosyl)imidazole <=> 1-(5-Phospho-D-ribosyl)-5-amino-4-imidazolecarboxylate (R07405, EC 5.4.99.18). Catalysed by 5-(carboxyamino)imidazole ribonucleotide mutase: purE (TZ53_20250).
Step 8: 1-(5-Phospho-D-ribosyl)-5-amino-4-imidazolecarboxylate <=> 1-(5'-Phosphoribosyl)-5-amino-4-(N-succinocarboxamide)-imidazole. ATP + 1-(5-Phospho-D-ribosyl)-5-amino-4-imidazolecarboxylate + L-Aspartate <=> ADP + Orthophosphate + 1-(5'-Phosphoribosyl)-5-amino-4-(N-succinocarboxamide)-imidazole (R04591, EC 6.3.2.6). Catalysed by phosphoribosylaminoimidazole-succinocarboxamide synthase: TZ53_16440.
Step 9: 1-(5'-Phosphoribosyl)-5-amino-4-(N-succinocarboxamide)-imidazole <=> 1-(5'-Phosphoribosyl)-5-amino-4-imidazolecarboxamide. 1-(5'-Phosphoribosyl)-5-amino-4-(N-succinocarboxamide)-imidazole <=> Fumarate + 1-(5'-Phosphoribosyl)-5-amino-4-imidazolecarboxamide (R04559, EC 4.3.2.2). Catalysed by adenylosuccinate lyase: TZ53_20760.
Step 10: 1-(5'-Phosphoribosyl)-5-amino-4-imidazolecarboxamide => 1-(5'-Phosphoribosyl)-5-formamido-4-imidazolecarboxamide. 10-Formyltetrahydrofolate + 1-(5'-Phosphoribosyl)-5-amino-4-imidazolecarboxamide <=> Tetrahydrofolate + 1-(5'-Phosphoribosyl)-5-formamido-4-imidazolecarboxamide (R04560, EC 2.1.2.3). Catalysed by phosphoribosylaminoimidazolecarboxamide formyltransferase / IMP cyclohydrolase: purH (TZ53_10305).
Step 11: 1-(5'-Phosphoribosyl)-5-formamido-4-imidazolecarboxamide <=> IMP. IMP + H2O <=> 1-(5'-Phosphoribosyl)-5-formamido-4-imidazolecarboxamide (R01127, EC 3.5.4.10). Catalysed by phosphoribosylaminoimidazolecarboxamide formyltransferase / IMP cyclohydrolase: purH.

Adenine ribonucleotide degradation, AMP => Urate (module M00958, complete in this genome)
Step 1: AMP => IMP. Reaction R00181. No gene is listed for this step.
Step 2: IMP => Inosine. IMP + H2O <=> Inosine + Orthophosphate (R01126, EC 3.1.3.5). Catalysed by 5'/3'-nucleotidase: TZ53_20880.
Step 3: From the substrate of step 1: AMP => Adenosine. AMP + H2O <=> Adenosine + Orthophosphate (R00183, EC 3.1.3.5). Catalysed by 5'/3'-nucleotidase: TZ53_20880.
Step 4: Adenosine => Inosine. Adenosine + H2O <=> Inosine + Ammonia (R01560, EC 3.5.4.4). Catalysed by purine-nucleoside/S-methyl-5'-thioadenosine phosphorylase / adenosine deaminase: TZ53_09955.
Step 5: Inosine <=> Hypoxanthine. Inosine + Orthophosphate <=> Hypoxanthine + alpha-D-Ribose 1-phosphate (R01863, EC 2.4.2.1). Catalysed by purine-nucleoside/S-methyl-5'-thioadenosine phosphorylase / adenosine deaminase: TZ53_09955.
Step 6: Hypoxanthine => Xanthine. Hypoxanthine + NAD+ + H2O <=> Xanthine + NADH + H+ (R01768, EC 1.17.1.4). Catalysed by xanthine dehydrogenase YagR molybdenum-binding subunit: TZ53_03190, TZ53_06230; xanthine dehydrogenase YagS FAD-binding subunit: TZ53_03195, TZ53_06225; xanthine dehydrogenase YagT iron-sulfur-binding subunit: TZ53_03200.
Step 7: Xanthine => Urate. Xanthine + NAD+ + H2O <=> Urate + NADH + H+ (R02103, EC 1.17.1.4). Catalysed by xanthine dehydrogenase YagR molybdenum-binding subunit: TZ53_03190, TZ53_06230; xanthine dehydrogenase YagS FAD-binding subunit: TZ53_03195, TZ53_06225; xanthine dehydrogenase YagT iron-sulfur-binding subunit: TZ53_03200.

Guanine ribonucleotide biosynthesis, IMP => GDP,GTP (module M00050, complete in this genome)
Step 1: IMP => Xanthosine 5'-phosphate. IMP + NAD+ + H2O <=> Xanthosine 5'-phosphate + NADH + H+ (R01130, EC 1.1.1.205). Catalysed by IMP dehydrogenase: TZ53_14360.
Step 2: Xanthosine 5'-phosphate => GMP. ATP + Xanthosine 5'-phosphate + Ammonia <=> AMP + Diphosphate + GMP (R01230, EC 6.3.5.2). Catalysed by GMP synthase (glutamine-hydrolysing): guaA (TZ53_10820), TZ53_11665. Alternatively: ATP + Xanthosine 5'-phosphate + L-Glutamine + H2O <=> AMP + Diphosphate + GMP + L-Glutamate (R01231, EC 6.3.5.2). Catalysed by GMP synthase (glutamine-hydrolysing): guaA, TZ53_11665.
Step 3: GMP <=> GDP. ATP + GMP <=> ADP + GDP (R00332, EC 2.7.4.8). Catalysed by guanylate kinase: TZ53_15505.
Step 4: GDP <=> GTP. ATP + GDP <=> ADP + GTP (R00330, EC 2.7.4.6). Catalysed by nucleoside-diphosphate kinase: ndk (TZ53_14375).

Adenine ribonucleotide biosynthesis, IMP => ADP,ATP (module M00049, complete in this genome)
Step 1: IMP => N6-(1,2-Dicarboxyethyl)-AMP. GTP + IMP + L-Aspartate <=> GDP + Orthophosphate + N6-(1,2-Dicarboxyethyl)-AMP (R01135, EC 6.3.4.4). Catalysed by adenylosuccinate synthase: TZ53_10570.
Step 2: N6-(1,2-Dicarboxyethyl)-AMP => AMP. N6-(1,2-Dicarboxyethyl)-AMP <=> Fumarate + AMP (R01083, EC 4.3.2.2). Catalysed by adenylosuccinate lyase: TZ53_20760.
Step 3: AMP <=> ADP. ATP + AMP <=> 2 ADP (R00127, EC 2.7.4.3). Catalysed by adenylate kinase: TZ53_11405.
Step 4: ADP <=> ATP. ATP + NDP <=> ADP + Nucleoside triphosphate (R00331, EC 2.7.4.6). Catalysed by nucleoside-diphosphate kinase: ndk.

Deoxyribonucleotide biosynthesis, ADP/GDP/CDP/UDP => dATP/dGTP/dCTP/dUTP (module M00053, complete in this genome)
Step 1: ADP => dADP. dADP + Thioredoxin disulfide + H2O <=> Thioredoxin + ADP (R02017, EC 1.17.4.1). Catalysed by ribonucleoside-diphosphate reductase alpha chain: TZ53_11425; ribonucleoside-diphosphate reductase beta chain: TZ53_11435.
Step 2: dADP <=> dATP. ATP + dADP <=> ADP + dATP (R01137, EC 2.7.4.6). Catalysed by nucleoside-diphosphate kinase: ndk.
Step 3: New starting compound: GDP => dGDP. dGDP + Thioredoxin disulfide + H2O <=> GDP + Thioredoxin (R02019, EC 1.17.4.1). Catalysed by ribonucleoside-diphosphate reductase alpha chain: TZ53_11425; ribonucleoside-diphosphate reductase beta chain: TZ53_11435.
Step 4: dGDP <=> dGTP. ATP + dGDP <=> ADP + dGTP (R01857, EC 2.7.4.6). Catalysed by nucleoside-diphosphate kinase: ndk.
Step 5: New starting compound: CDP => dCDP. dCDP + Thioredoxin disulfide + H2O <=> Thioredoxin + CDP (R02024, EC 1.17.4.1). Catalysed by ribonucleoside-diphosphate reductase alpha chain: TZ53_11425; ribonucleoside-diphosphate reductase beta chain: TZ53_11435.
Step 6: dCDP => dCTP. ATP + dCDP <=> ADP + dCTP (R02326, EC 2.7.4.6). Catalysed by nucleoside-diphosphate kinase: ndk.
Step 7: New starting compound: UDP => dUDP. dUDP + Thioredoxin disulfide + H2O <=> Thioredoxin + UDP (R02018, EC 1.17.4.1). Catalysed by ribonucleoside-diphosphate reductase alpha chain: TZ53_11425; ribonucleoside-diphosphate reductase beta chain: TZ53_11435.
Step 8: dUDP => dUTP. ATP + dUDP <=> ADP + dUTP (R02331, EC 2.7.4.6). Catalysed by nucleoside-diphosphate kinase: ndk.

Guanine ribonucleotide degradation, GMP => Urate (module M00959, partly present)
Step 1: GMP => Guanosine. GMP + H2O <=> Guanosine + Orthophosphate (R01227, EC 3.1.3.5). Catalysed by 5'/3'-nucleotidase: TZ53_20880.
Step 2: Guanosine <=> Guanine. Guanosine + Orthophosphate <=> Guanine + alpha-D-Ribose 1-phosphate (R02147, EC 2.4.2.1). Catalysed by purine-nucleoside/S-methyl-5'-thioadenosine phosphorylase / adenosine deaminase: TZ53_09955.
Step 3: Guanine => Xanthine. Reaction R01676. No gene is listed for this step.
Step 4: Xanthine => Urate. Reaction R02103 (TZ53_03190, TZ53_06230, TZ53_03195, TZ53_06225, TZ53_03200), as in step 7 of module M00958.

Further reactions
D-Ribose 5-phosphate => 5-Phospho-alpha-D-ribose 1-diphosphate. ATP + D-Ribose 5-phosphate <=> AMP + 5-Phospho-alpha-D-ribose 1-diphosphate (R01049, EC 2.7.6.1). Catalysed by ribose-phosphate pyrophosphokinase: TZ53_10200.
1-(5'-Phosphoribosyl)-5-amino-4-imidazolecarboxamide <=> 5-Amino-4-imidazolecarboxyamide. 1-(5'-Phosphoribosyl)-5-amino-4-imidazolecarboxamide + Diphosphate <=> 5-Amino-4-imidazolecarboxyamide + 5-Phospho-alpha-D-ribose 1-diphosphate (R04378, EC 2.4.2.7). Catalysed by adenine phosphoribosyltransferase: TZ53_02340.
AMP => Adenine. AMP + H2O <=> Adenine + D-Ribose 5-phosphate (R00182, EC 3.2.2.4). Catalysed by AMP nucleosidase: TZ53_18925.
dAMP <=> dADP. ATP + dAMP <=> ADP + dADP (R01547, EC 2.7.4.3). Catalysed by adenylate kinase: TZ53_11405.
dAMP <=> Deoxyadenosine. dAMP + H2O <=> Deoxyadenosine + Orthophosphate (R02088, EC 3.1.3.5). Catalysed by 5'/3'-nucleotidase: TZ53_20880.
AMP <=> Adenine. AMP + Diphosphate <=> Adenine + 5-Phospho-alpha-D-ribose 1-diphosphate (R00190, EC 2.4.2.7). Catalysed by adenine phosphoribosyltransferase: TZ53_02340.
Adenosine <=> Adenine. Adenosine + Orthophosphate <=> Adenine + alpha-D-Ribose 1-phosphate (R01561, EC 2.4.2.1). Catalysed by purine-nucleoside/S-methyl-5'-thioadenosine phosphorylase / adenosine deaminase: TZ53_09955.
Xanthosine 5'-phosphate => Xanthosine. Xanthosine 5'-phosphate + H2O <=> Xanthosine + Orthophosphate (R02719, EC 3.1.3.5). Catalysed by 5'/3'-nucleotidase: TZ53_20880.
ATP => AMP. ATP + H2O <=> AMP + Diphosphate (R00087, EC 3.6.1.9). Catalysed by nucleoside triphosphate diphosphatase: mazG (TZ53_18825).
ATP => 3',5'-Cyclic AMP. ATP <=> 3',5'-Cyclic AMP + Diphosphate (R00089, EC 4.6.1.1). Catalysed by adenylate cyclase: TZ53_06640, TZ53_14205.
3',5'-Cyclic AMP => AMP. 3',5'-Cyclic AMP + H2O <=> AMP (R00191, EC 3.1.4.53). Catalysed by 3',5'-cyclic-AMP phosphodiesterase: TZ53_06580.
dGTP => dGMP. dGTP + H2O <=> dGMP + Diphosphate (R01855, EC 3.6.1.-). Catalysed by XTP/dITP diphosphohydrolase: TZ53_22165.
dGMP <=> Deoxyguanosine. dGMP + H2O <=> Deoxyguanosine + Orthophosphate (R01968, EC 3.1.3.5). Catalysed by 5'/3'-nucleotidase: TZ53_20880.
dGMP <=> dGDP. ATP + dGMP <=> ADP + dGDP (R02090, EC 2.7.4.8). Catalysed by guanylate kinase: TZ53_15505.
N6-Succino-2-amino-2'-deoxyadenylate => dZMP. N6-Succino-2-amino-2'-deoxyadenylate <=> dZMP + Fumarate (R12851, EC 4.3.2.2). Catalysed by adenylosuccinate lyase: TZ53_20760.
dZMP => dZDP. dZMP + ATP <=> dZDP + ADP (R12852, EC 2.7.4.8). Catalysed by guanylate kinase: TZ53_15505.
dZDP => dZTP. dZDP + ATP <=> dZTP + ADP (R12853, EC 2.7.4.6). Catalysed by nucleoside-diphosphate kinase: ndk.
dGTP => Deoxyguanosine. dGTP + H2O <=> Deoxyguanosine + Triphosphate (R01856, EC 3.1.5.1). Catalysed by dGTPase: TZ53_08310, TZ53_00880, TZ53_12315.
GTP => GMP. GTP + H2O <=> GMP + Diphosphate (R00426, EC 3.6.1.9). Catalysed by nucleoside triphosphate diphosphatase: mazG.
GTP => Guanosine 3'-diphosphate 5'-triphosphate. ATP + GTP <=> AMP + Guanosine 3'-diphosphate 5'-triphosphate (R00429, EC 2.7.6.5). Catalysed by GTP diphosphokinase / guanosine-3',5'-bis(diphosphate) 3'-diphosphatase: TZ53_12925; GTP pyrophosphokinase: TZ53_14475.
Guanosine 3'-diphosphate 5'-triphosphate <=> Guanosine 3',5'-bis(diphosphate). Guanosine 3'-diphosphate 5'-triphosphate + H2O <=> Guanosine 3',5'-bis(diphosphate) + Orthophosphate (R03409, EC 3.6.1.11, 3.6.1.40). Catalysed by exopolyphosphatase / guanosine-5'-triphosphate,3'-diphosphate pyrophosphatase: TZ53_11200, TZ53_01570.
Guanosine 3',5'-bis(diphosphate) <=> GDP. Guanosine 3',5'-bis(diphosphate) + H2O <=> GDP + Diphosphate (R00336, EC 3.1.7.2). Catalysed by GTP diphosphokinase / guanosine-3',5'-bis(diphosphate) 3'-diphosphatase: TZ53_12925.
GTP => 3',5'-Cyclic GMP. GTP <=> 3',5'-Cyclic GMP + Diphosphate (R00434, EC 4.6.1.1). Catalysed by adenylate cyclase: TZ53_06640, TZ53_14205.
IDP <=> ITP. ATP + IDP <=> ADP + ITP (R00722, EC 2.7.4.6). Catalysed by nucleoside-diphosphate kinase: ndk.
ITP => IMP. ITP + H2O <=> IMP + Diphosphate (R00720, EC 3.6.1.66). Catalysed by XTP/dITP diphosphohydrolase: TZ53_22165; nucleoside triphosphate diphosphatase: mazG.
ADP-ribose => D-Ribose 5-phosphate. ADP-ribose + H2O <=> AMP + D-Ribose 5-phosphate (R01054, EC 3.6.1.13, 3.6.1.-). Catalysed by ADP-ribose diphosphatase: TZ53_22105.
alpha-D-Ribose 1-phosphate <=> D-Ribose 5-phosphate (R01057, EC 5.4.2.2). Catalysed by phosphoglucomutase: TZ53_19435.
XTP => Xanthosine 5'-phosphate. XTP + H2O <=> Xanthosine 5'-phosphate + Diphosphate (R02720, EC 3.6.1.66). Catalysed by XTP/dITP diphosphohydrolase: TZ53_22165.
dIDP <=> dITP. ATP + dIDP <=> ADP + dITP (R03530, EC 2.7.4.6). Catalysed by nucleoside-diphosphate kinase: ndk.
dITP => 2'-Deoxyinosine 5'-phosphate. dITP + H2O <=> 2'-Deoxyinosine 5'-phosphate + Diphosphate (R03531, EC 3.6.1.66). Catalysed by XTP/dITP diphosphohydrolase: TZ53_22165.
3'-AMP => Adenosine. 3'-AMP + H2O <=> Adenosine + Orthophosphate (R01562, EC 3.1.3.6). Catalysed by 5'/3'-nucleotidase: TZ53_20880.
Guanosine 3'-phosphate => Guanosine. Guanosine 3'-phosphate + H2O <=> Guanosine + Orthophosphate (R02148, EC 3.1.3.6). Catalysed by 5'/3'-nucleotidase: TZ53_20880.
Sulfate => Adenylyl sulfate. ATP + Sulfate <=> Diphosphate + Adenylyl sulfate (R00529, EC 2.7.7.4). Catalysed by bifunctional enzyme CysN/CysC: TZ53_07910; sulfate adenylyltransferase subunit 2: TZ53_07905.
Adenylyl sulfate => 3'-Phosphoadenylyl sulfate. ATP + Adenylyl sulfate <=> ADP + 3'-Phosphoadenylyl sulfate (R00509, EC 2.7.1.25). Catalysed by bifunctional enzyme CysN/CysC: TZ53_07910.

Compounds on the reference map, across all species
ATP; ADP; CO2; Ammonia; AMP; GDP; Glycine; DNA; GTP; RNA; Glyoxylate; 3'-Phosphoadenylyl sulfate; Adenosine 3',5'-bisphosphate; Sulfate; L-Glutamine; ITP; Urea; IDP; D-Ribose 5-phosphate; 5-Phospho-alpha-D-ribose 1-diphosphate; IMP; dATP; GMP; Adenine; Carbamoyl phosphate; dADP; Oxalate; Adenosine; Adenylyl sulfate; Guanine; Hypoxanthine; dGTP; HCO3-; Inosine; ADP-ribose; Deoxyguanosine; dAMP; dGDP; dGMP; Urate; Xanthine; Guanosine; Allantoate; Deoxyadenosine; 3',5'-Cyclic AMP; (S)-Ureidoglycolate; alpha-D-Ribose 1-phosphate; Xanthosine 5'-phosphate; XTP; Oxalureate; 3',5'-Cyclic GMP; Guanosine 3',5'-bis(diphosphate); P1,P4-Bis(5'-adenosyl)tetraphosphate; P1,P4-Bis(5'-guanosyl) tetraphosphate; dIDP; dITP; 3'-AMP; Oxamate; Xanthosine; (S)-Ureidoglycine; (R)(-)-Allantoin; (S)-Allantoin; 2',3'-Cyclic AMP; N-Formiminoglycine; 5-Phosphoribosylamine; Aminoimidazole ribotide; Adenosine tetraphosphate; Inosine 5'-tetraphosphate; N6-(1,2-Dicarboxyethyl)-AMP; 5'-Phosphoribosylglycinamide; 5-Amino-4-imidazolecarboxyamide; 5'-Phosphoribosyl-N-formylglycinamide; P1,P4-Bis(5'-xanthosyl) tetraphosphate; Guanosine 3'-diphosphate 5'-triphosphate; 2-(Formamido)-N1-(5'-phosphoribosyl)acetamidine; 1-(5'-Phosphoribosyl)-5-amino-4-imidazolecarboxamide; 1-(5'-Phosphoribosyl)-5-formamido-4-imidazolecarboxamide; 1-(5-Phospho-D-ribosyl)-5-amino-4-imidazolecarboxylate; 1-(5'-Phosphoribosyl)-5-amino-4-(N-succinocarboxamide)-imidazole; 5-Aminoimidazole; Deoxyinosine; Urate-3-ribonucleoside; 5-Ureido-4-imidazole carboxylate; 5-Amino-4-imidazole carboxylate; Acetyl adenylate; Guanosine 3'-phosphate; 2',3'-Cyclic GMP; Imidazolone; 2'-Deoxyinosine 5'-phosphate; P1,P3-Bis(5'-adenosyl) triphosphate; 5'-Benzoylphosphoadenosine; 5'-Butyrylphosphoinosine; 5-Hydroxyisourate; 5-Hydroxy-2-oxo-4-ureido-2,5-dihydro-1H-imidazole-5-carboxylate; 5-Carboxyamino-1-(5-phospho-D-ribosyl)imidazole; N6-Succino-2-amino-2'-deoxyadenylate; dZMP; dZDP; dZTP; 8-Hydroxyadenine; 2,8-Dihydroxyadenine

Modules complete in this genome
De novo purine biosynthesis, PRPP + glutamine => IMP (M00048)
Adenine ribonucleotide biosynthesis, IMP => ADP,ATP (M00049)
Guanine ribonucleotide biosynthesis, IMP => GDP,GTP (M00050)
Deoxyribonucleotide biosynthesis, ADP/GDP/CDP/UDP => dATP/dGTP/dCTP/dUTP (M00053)
PRPP biosynthesis, ribose-5P => PRPP (M00005)
Adenine ribonucleotide degradation, AMP => Urate (M00958)

Related pathways
Pentose phosphate pathway; Arginine biosynthesis; Alanine, aspartate and glutamate metabolism; Glycine, serine and threonine metabolism; Histidine metabolism; Glyoxylate and dicarboxylate metabolism; Thiamine metabolism; Riboflavin metabolism; Folate biosynthesis
